Path2Models BMID000000140851: Dioxin degradation
Organism: Bacillus amyloliquefaciens (strain FZB42)
2 reactions and 1 gene.
The model assigns no subsystems; reactions are grouped by the KEGG pathway of their KEGG reaction, so a group may be only a fragment of its pathway. Arrows are two-way because the pipeline did not curate directions.

reaction | equation | compartment | EC | gene rule | PMID
MNXR353_i: acetaldehyde:NAD+ oxidoreductase (CoA-acetylating) | H(+) + NADH(2-) + acetyl-CoA(4-) <-> CoA + acetaldehyde + NAD(+) | intracellular | 1.2.1.10 | - | -
MNXR59574_i: R03966 | (3E)-2-oxohex-3-enedioate <-> (3E)-2-oxohex-3-enedioate | intracellular | 5.3.2.-, 5.3.2.6 | RBAM_RS17530 [RBAM_034670] | -